One subsystem of Mada85 (Talon-Jost/SynCom), a genome-scale metabolic model of an organism or community that the file does not name: 7 reactions.

1. AMP:diphosphate phospho-D-ribosyltransferase, EC 2.4.2.8
   PRPP + Adenine → PPi + H+ + AMP  (cytosol)
   KEGG R00190; MetaNetX MNXR95482

2. IMP:diphosphate phospho-D-ribosyltransferase, EC 2.4.2.8
   PRPP + HYXN → PPi + H+ + IMP  (cytosol)
   KEGG R01132; MetaNetX MNXR100752

3. GMP:diphosphate 5-phospho-alpha-D-ribosyltransferase, EC 2.4.2.8
   PRPP + Guanine → PPi + H+ + GMP  (cytosol)
   KEGG R01229; MetaNetX MNXR100409

4. XMP:pyrophosphate phosphoribosyltransferase, EC 2.4.2.8
   PRPP + XAN → PPi + H+ + XMP  (cytosol)
   KEGG R02142; MetaNetX MNXR105243

5. 6-thioinosine 5'-monophosphate:diphosphate phospho-D-ribosyltransferase, EC 2.4.2.8
   PRPP + Mercaptopurine ⇌ PPi + 6-Thioinosine 5'-monophosphate  (cytosol)
   KEGG R08237; MetaNetX MNXR95099

6. 6-methylthiopurine 5'-monophosphate ribonucleotide:diphosphate phospho-D-ribosyltransferase, EC 2.4.2.8
   PRPP + 6-Methylmercaptopurine → PPi + 6-Methylthioinosine-5'-monophosphate  (cytosol)
   KEGG R08238; MetaNetX MNXR111796

7. 6-thioguanosine monophosphate:diphosphate phospho-D-ribosyltransferase, EC 2.4.2.8
   PRPP + Thioguanine ⇌ PPi + 6-Thioguanosine monophosphate  (cytosol)
   KEGG R08245; MetaNetX MNXR104799

Subsystem: adenine salvage